One subsystem of Gut microbiome atlas model msp_0221, a genome-scale metabolic model of Acidaminococcus intestini (metagenomic species pangenome msp_0221): 16 reactions.
The model file names no subsystems; reactions are grouped by the subsystem or pathway that their identifiers have in BiGG, VMH, KEGG or MetaCyc, so a group may be only a fragment of its pathway.

1. (R)-Mevalonate:NAD+ oxidoreductase (CoA-acetylating), EC 1.1.1.88
   2 NAD + CoA + Mevalonic acid <-> 2 NADH + 2 H+ + HMG-CoA  (cytosol)

2. ATP:(R)-5-phosphomevalonate phosphotransferase, EC 2.7.4.2
   ATP + 5-phosphomevalonate <-> ADP + 5-diphosphomevalonate  (cytosol)

3. ATP:(R)-5-diphosphomevalonate carboxy-lyase (dehydrating), EC 4.1.1.33
   ATP + 5-diphosphomevalonate -> ADP + Phosphate + CO2 + Isopentenyldiphosphate  (cytosol)

4. Isopentenyl-diphosphate delta3-delta2-isomerase, EC 5.3.3.2
   Isopentenyldiphosphate <-> DMAPP  (cytosol)

5. Dimethylallyl-diphosphate:isopentenyl-diphosphate, EC 2.5.1.1, 2.5.1.10, 2.5.1.29
   Isopentenyldiphosphate + DMAPP -> PPi + Geranyldiphosphate  (cytosol)

6. Geranyl-diphosphate:isopentenyl-diphosphate geranyltrans-transferase, EC 2.5.1.1, 2.5.1.10, 2.5.1.29
   Isopentenyldiphosphate + Geranyldiphosphate -> PPi + Farnesyldiphosphate  (cytosol)

7. trans,trans-Farnesyl-diphosphate:isopentenyl-diphosphate, EC 2.5.1.29
   Isopentenyldiphosphate + Farnesyldiphosphate -> PPi + Geranylgeranyl diphosphate  (cytosol)

8. decaprenyl synthase, EC 2.5.1.91
   7 Isopentenyldiphosphate + Farnesyldiphosphate -> 7 PPi + all trans Decaprenyl diphosphate  (cytosol)

9. di-trans,poly-cis-Decaprenyl-diphosphate:isopentenyl-diphosphate, EC 2.5.1.31
   7 Isopentenyldiphosphate + trans,trans,cis-Geranylgeranyl diphosphate -> 7 PPi + Bactoprenyl diphosphate  (cytosol)

10. CTP: 2-C-Methyl-D-erythritol 4-phosphate cytidylyltransferase, EC 2.7.7.60
   CTP + 2-C-methyl-D-erythritol4-phosphate <-> PPi + 4--cytidine5-diphospho-2-C-methyl-D-erythritol  (cytosol)

11. ATP: 4-(Cytidine 5'-diphospho)-2-C-methyl-D-erythritol, EC 2.7.1.148
   ATP + 4--cytidine5-diphospho-2-C-methyl-D-erythritol <-> ADP + 2-phospho-4--cytidine5-diphospho-2-C-methyl-D-erythritol  (cytosol)

12. 2-Phospho-4-(cytidine 5'-diphospho)-2-C-methyl-D-erythritol, EC 4.6.1.12
   CMP + 2-C-methyl-D-erythritol2-4-cyclodiphosphate -> 2-phospho-4--cytidine5-diphospho-2-C-methyl-D-erythritol  (cytosol)

13. 1-Deoxy-D-xylulose-5-phosphate isomeroreductase, EC 1.1.1.267
   NADP + 2-C-methyl-D-erythritol4-phosphate <-> NADPH + H+ + 1-deoxy-D-xylulose5-phosphate  (cytosol)

14. (E)-4-hydroxy-3-methylbut-2-en-1-yl-diphosphate:oxidized ferredoxinoxidoreductase (hydrating), EC 1.17.7.1
   2-C-methyl-D-erythritol2-4-cyclodiphosphate + 2 Reducedferredoxin <-> H2O + 1-Hydroxy-2-methyl-2-butenyl 4-diphosphate + 2 Oxidizedferredoxin  (cytosol)

15. isopentenyl-diphosphate:NAD(P)+ oxidoreductase, EC 1.17.1.2
   NADPH + H+ + 1-Hydroxy-2-methyl-2-butenyl 4-diphosphate -> H2O + NADP + Isopentenyldiphosphate  (cytosol)

16. 1-hydroxy-2-methyl-2-(E)-butenyl 4-diphosphate reductase (dmpp), EC 1.17.1.2
   NADH + H+ + 1-Hydroxy-2-methyl-2-butenyl 4-diphosphate -> H2O + NAD + DMAPP  (cytosol)

Subsystem: Terpenoid backbone biosynthesis